One subsystem of AGORA2 Bacillus subtilis subsp subtilis str JH642, a genome-scale metabolic model of Bacillus subtilis subsp subtilis str JH642, version 2.01: 16 reactions and 20 genes.

- 5-amino-1-(5-phospho-D-ribosyl)imidazole + Water => 4-Amino-5-hydroxymethyl-2-methylpyrimidine + glycolaldehyde + 0.5 O2 + hydrogenphosphate in the cytosol. 4-amino-5-hydroxymethyl-2-methylpyrimidine synthetase, encoded by JH642_RS04955.
- 4-Amino-5-hydroxymethyl-2-methylpyrimidine + ATP => 4-Amino-2-methyl-5-phosphomethylpyrimidine + ADP + proton in the cytosol. hydroxymethylpyrimidine kinase (ATP) (EC 2.7.1.49), encoded by JH642_RS06490.
- 4-Amino-2-methyl-5-phosphomethylpyrimidine + ATP => 2-Methyl-4-amino-5-hydroxymethylpyrimidine diphosphate + ADP in the cytosol. phosphomethylpyrimidine kinase (EC 2.7.4.7), encoded by 535025.4.2321_18.peg.
- 2-Methyl-4-amino-5-hydroxymethylpyrimidine diphosphate + 4-Methyl-5-(2-phosphoethyl)-thiazole + proton => Diphosphate + Thiamin monophosphate in the cytosol. thiamine-phosphate diphosphorylase (EC 2.5.1.3), encoded by JH642_RS20650.
- ATP + Thiamin monophosphate => ADP + Thiamine diphosphate in the cytosol. thiamine-phosphate kinase (EC 2.7.4.16), encoded by JH642_RS03355.
- 2-Methyl-4-amino-5-hydroxymethylpyrimidine diphosphate + 4-Methyl-5-[2-(phosphonooxy)ethyl]-1,3-thiazole-2-carboxylate + 2 proton <=> Carbon dioxide + Diphosphate + Thiamin monophosphate in the cytosol. Thiamine-phosphate diphosphorylase, encoded by 535025.4.941_5.peg.
- 5-amino-1-(5-phospho-D-ribosyl)imidazole + Water + Nicotinamide adenine dinucleotide => 4-Amino-2-methyl-5-phosphomethylpyrimidine + 2 Formate + 3 proton + Nicotinamide adenine dinucleotide - reduced in the cytosol. 4-amino-2-methyl-5-phosphomethylpyrimidine synthetase, no gene assigned.
- 5-amino-1-(5-phospho-D-ribosyl)imidazole + S-Adenosyl-L-methionine => 4-Amino-2-methyl-5-phosphomethylpyrimidine + carbon monoxide + 5-Deoxyadenosine + Formate + 2 proton + L-methionine in the cytosol. 4-amino-2-methyl-5-phosphomethylpyrimidine synthetase, encoded by 535025.4.2013_16.peg.
- Glycine + O2 => Hydrogen peroxide + Iminoglycine in the cytosol. Glycine oxidase (EC 1.4.3.19), encoded by 535025.4.2317.peg.
- 1-deoxy-D-xylulose 5-phosphate + Iminoglycine + Thiocarboxy-[ThiS protein] <=> 2-[(2R,5Z)-2-Carboxy-4-methylthiazol-5(2H)-ylidene]ethyl phosphate + 2 Water + proton + [ThiS protein] in the cytosol. Thiazole synthase, encoded by 535025.4.2319.peg.
- Glycine + Water + O2 => glyoxylate + Hydrogen peroxide + Ammonium in the cytosol. Glycine oxidase (EC 1.4.3.19, 1.4.3.3), encoded by JH642_RS06470.
- Adenylyl-[ThiS protein] + S-sulfanylcysteine-[IscS protein] + Nicotinamide adenine dinucleotide phosphate - reduced <=> AMP + HS-[IscS protein] + Nicotinamide adenine dinucleotide phosphate + Thiocarboxy-[ThiS protein] in the cytosol. tRNA uracil 4-sulfurtransferase, encoded by 535025.4.4219_15.peg.
- ATP + L-cysteine + 1-deoxy-D-xylulose 5-phosphate + L-tyrosine => 4-Hydroxy-benzyl alcohol + 4-Methyl-5-(2-phosphoethyl)-thiazole + L-alanine + AMP + Carbon dioxide + Water + proton + Diphosphate in the cytosol. thiazole phosphate synthesis, encoded by JH642_RS06485 and unknown gene and (JH642_RS14940 or JH642_RS15135 or JH642_RS01610) and JH642_RS06480 and JH642_RS06475 and unknown gene.
- ATP + Thiamin => AMP + proton + Thiamine diphosphate in the cytosol. Thiamin Pyrophosphokinase (Ec 2.7.6.2), encoded by JH642_RS08725.
- Water + Thiamin => 4-Amino-5-hydroxymethyl-2-methylpyrimidine + 4-Methyl-5-(2-hydroxyethyl)-thiazole + proton in the cytosol. thiaminase (EC 3.5.99.2), encoded by JH642_RS06460.
- 4-Methyl-5-(2-hydroxyethyl)-thiazole + ATP => 4-Methyl-5-(2-phosphoethyl)-thiazole + ADP + proton in the cytosol. hydroxyethylthiazole kinase (EC 2.7.1.50), encoded by JH642_RS20655.

Genes: JH642_RS04955, 535025.4.2013_16.peg, 535025.4.2319.peg, 535025.4.2317.peg, JH642_RS06470, JH642_RS20655, JH642_RS06490, 535025.4.2321_18.peg, 535025.4.4219_15.peg, JH642_RS06485, JH642_RS14940, JH642_RS15135, JH642_RS01610, JH642_RS06480, JH642_RS06475, JH642_RS08725, JH642_RS06460, JH642_RS03355, JH642_RS20650, 535025.4.941_5.peg

Subsystem: Thiamine metabolism